Folate biosynthesis in Lacticaseibacillus rhamnosus LRHMDP3
Subsystem of Lactobacillus rhamnosus LRHMDP3 (Tjmoutinho/Lactobacillus), a genome-scale metabolic model of Lacticaseibacillus rhamnosus LRHMDP3. It holds 4 reactions and 2 genes.
The model file names no subsystems; reactions are grouped by the subsystem or pathway that their identifiers have in BiGG, VMH, KEGG or MetaCyc, so a group may be only a fragment of its pathway.

reaction | equation | compartment | EC | gene rule | PMID
5,6,7,8-tetrahydrobiopterin:NAD+ oxidoreductase | NADH + H+ + Dihydrobiopterin ⇌ NAD + Tetrahydrobiopterin | cytosol | 1.5.1.34, 1.6.99.7 | 1203259_._4_._peg_._2682 | -
5,6,7,8-tetrahydrobiopterin:NADP+ oxidoreductase | NADPH + H+ + Dihydrobiopterin ⇌ NADP + Tetrahydrobiopterin | cytosol | 1.5.1.34 | 1203259_._4_._peg_._2682 | -
7,8-dihydropteroate:L-glutamate ligase (ADP-forming) | ATP + L-Glutamate + Dihydropteroate → ADP + Phosphate + H+ + Dihydrofolate | cytosol | 6.3.2.12, 6.3.2.17 | 1203259_._4_._peg_._451 and 1203259_._4_._peg_._451 | -
Tetrahydrofolate:L-glutamate gamma-ligase (ADP-forming) | ATP + L-Glutamate + Tetrahydrofolate → ADP + Phosphate + H+ + THF-L-glutamate | cytosol | 6.3.2.17 | 1203259_._4_._peg_._451 and 1203259_._4_._peg_._451 | -